One subsystem of SRR9205804.asm1 (Gibbons-Lab/2021_microbiome_course_data), a genome-scale metabolic model of an organism or community that the file does not name: 4 reactions and 3 genes.
The model file names no subsystems; reactions are grouped by the subsystem or pathway that their identifiers have in BiGG, VMH, KEGG or MetaCyc, so a group may be only a fragment of its pathway.

1. Geranylgeranyltranstransferase, EC 2.5.1.81
   Geranylgeranyl diphosphate + Isopentenyl diphosphate -> All trans Pentaprenyl diphosphate + Diphosphate  (cytosol)
   Genes: k141_38_117 or k141_44_118
   Rhea 25694, 25695; KEGG R07475; MetaNetX MNXR100137

2. Trans pentaprenyltranstransferase, EC 2.5.1.-
   Isopentenyl diphosphate + All trans Pentaprenyl diphosphate -> All trans Hexaprenyl diphosphate + Diphosphate  (cytosol)
   Genes: k141_44_118
   Rhea 22632, 22633; KEGG R05613; MetaNetX MNXR103150

3. MECDPDH4E
   2-C-methyl-D-erythritol 2,4-cyclodiphosphate + Reduced ferredoxin + H+ <-> Oxidized ferredoxin + 1-hydroxy-2-methyl-2-(E)-butenyl 4-diphosphate + H2O  (cytosol)
   Genes: k141_38_126

4. 2C-methyl-D-erythritol 2,4 cyclodiphosphate dehydratase
   2-C-methyl-D-erythritol 2,4-cyclodiphosphate + Nicotinamide adenine dinucleotide phosphate - reduced -> 1-hydroxy-2-methyl-2-(E)-butenyl 4-diphosphate + H2O + Nicotinamide adenine dinucleotide phosphate  (cytosol)
   Genes: k141_38_126
   MetaNetX MNXR101451

Genes: k141_38_117, k141_44_118, k141_38_126

Subsystem: Terpenoid backbone biosynthesis